One subsystem of iJO1366 (zakandrewking/escher), a genome-scale metabolic model of an organism or community that the file does not name: 22 reactions.
The model file names no subsystems; reactions are grouped by the subsystem or pathway that their identifiers have in BiGG, VMH, KEGG or MetaCyc, so a group may be only a fragment of its pathway.

1. Alanyl-tRNA synthetase, EC 6.1.1.7
   TRNA(Ala) + ATP + L-Alanine -> Diphosphate + AMP + L-Alanyl-tRNA(Ala)  (cytosol)

2. Arginyl-tRNA synthetase, EC 6.1.1.19
   ATP + L-Arginine + TRNA(Arg) -> Diphosphate + L-Arginyl-tRNA(Arg) + AMP  (cytosol)

3. Asparaginyl-tRNA synthetase, EC 6.1.1.22
   TRNA Asn + ATP + L-Asparagine -> AMP + L-Asparaginyl-tRNA(Asn) + Diphosphate  (cytosol)

4. Aspartyl-tRNA synthetase, EC 6.1.1.12, 6.1.1.23
   ATP + L-Aspartate + TRNA(Asp) -> L-Aspartyl-tRNA(Asp) + Diphosphate + AMP  (cytosol)

5. Cysteinyl-tRNA synthetase, EC 6.1.1.15, 6.1.1.16
   L-Cysteine + ATP + TRNA(Cys) -> L-Cysteinyl-tRNA(Cys) + Diphosphate + AMP  (cytosol)

6. Glutaminyl-tRNA synthetase, EC 6.1.1.18
   ATP + TRNA(Gln) + L-Glutamine -> L-Glutaminyl-tRNA(Gln) + Diphosphate + AMP  (cytosol)

7. Glycyl-tRNA synthetase, EC 6.1.1.14
   ATP + TRNA(Gly) + Glycine -> Glycyl-tRNA(Gly) + Diphosphate + AMP  (cytosol)

8. Histidyl-tRNA synthetase, EC 6.1.1.21
   ATP + L-Histidine + TRNA(His) -> L-Histidyl-tRNA(His) + Diphosphate + AMP  (cytosol)

9. Isoleucyl-tRNA synthetase, EC 6.1.1.5
   TRNA(Ile) + ATP + L-Isoleucine -> L-Isoleucyl-tRNA(Ile) + Diphosphate + AMP  (cytosol)

10. Leucyl-tRNA synthetase, EC 6.1.1.4
   L-Leucine + ATP + TRNA(Leu) -> L-Leucyl-tRNA(Leu) + Diphosphate + AMP  (cytosol)

11. Lysyl-tRNA synthetase, EC 6.1.1.6
   TRNA(Lys) + L-Lysine + ATP -> Diphosphate + AMP + L-Lysine-tRNA (Lys)  (cytosol)

12. Methionyl-tRNA synthetase, EC 6.1.1.10
   ATP + L-Methionine + TRNA(Met) -> L-Methionyl-tRNA (Met) + Diphosphate + AMP  (cytosol)

13. Methionyl-tRNA formyltransferase, EC 2.1.2.9
   10-Formyltetrahydrofolate + L-Methionyl-tRNA (Met) -> H+ + N-Formylmethionyl-tRNA + 5,6,7,8-Tetrahydrofolate  (cytosol)

14. Phenylalanyl-tRNA synthetase, EC 6.1.1.20
   TRNA(Phe) + ATP + L-Phenylalanine -> Diphosphate + AMP + L-Phenylalanyl-tRNA(Phe)  (cytosol)

15. Prolyl-tRNA synthetase, EC 6.1.1.15
   ATP + TRNA(Pro) + L-Proline -> Diphosphate + L-Prolyl-tRNA(Pro) + AMP  (cytosol)

16. Seryl-tRNA synthetase, EC 6.1.1.11
   ATP + L-Serine + TRNA(Ser) -> Diphosphate + L-Seryl-tRNA(Ser) + AMP  (cytosol)

17. Seryl-tRNA synthetase (selenocystein), EC 6.1.1.11
   TRNA(SeCys) + L-Serine + ATP -> sertrna + Diphosphate + AMP  (cytosol)

18. Selenocysteine synthase, EC 2.9.1.1
   sertrna + Selenophosphate -> H+ + Phosphate + L-Selenocysteinyl-tRNA(Sec)  (cytosol)

19. Threonyl-tRNA synthetase, EC 6.1.1.3
   ATP + L-Threonine + TRNA(Thr) -> L-Threonyl-tRNA(Thr) + Diphosphate + AMP  (cytosol)

20. Tryptophanyl-tRNA synthetase, EC 6.1.1.2
   ATP + TRNA(Trp) + L-Tryptophan -> Diphosphate + AMP + L-Tryptophanyl-tRNA(Trp)  (cytosol)

21. Tyrosyl-tRNA synthetase, EC 6.1.1.1
   ATP + TRNA(Tyr) + L-Tyrosine -> Diphosphate + L-Tyrosyl-tRNA(Tyr) + AMP  (cytosol)

22. Valyl-tRNA synthetase, EC 6.1.1.9
   ATP + TRNA(Val) + L-Valine -> L-Valyl-tRNA(Val) + Diphosphate + AMP  (cytosol)

Subsystem: tRNA charging